Amino Acid Metabolism in Senegalimassilia anaerobia JC110 type strain JC110
Subsystem of EMBL GEMs Senegalimassilia anaerobia JC110 type strain JC110, a genome-scale metabolic model of Senegalimassilia anaerobia JC110 type strain JC110. It holds 6 reactions and 8 genes.
The model file names no subsystems; reactions are grouped by the subsystem or pathway that their identifiers have in BiGG, VMH, KEGG or MetaCyc, so a group may be only a fragment of its pathway.

- LL-2,6-Diaminoheptanedioate + 2-Oxoglutarate -> L-Glutamate + H+ + H2O + 2,3,4,5-Tetrahydrodipicolinate in the cytosol. LL-diaminopimelate aminotransferase (EC 2.6.1.83), encoded by SFHG_RS07470 [WP_042435809_1].
- N2-Acetyl-L-ornithine + L-Glutamate <-> N-Acetyl-L-glutamate + Ornithine in the cytosol. Ornithine transacetylase (EC 2.3.1.35), encoded by WP_042436163.1 or argJ [WP_081469073_1].
- ATP + CoA + 4-Hydroxyphenylacetate -> AMP + Diphosphate + 4 Hydroxyphenylacetyl CoA C29H42N7O18P3S in the cytosol. Phenylacetate-CoA ligase (hydroxyphenylacetate) (EC 6.2.1.-), encoded by SFHG_RS00640 [WP_042432226_1] or SFHG_RS04330 [WP_042434230_1] or SFHG_RS04365 [WP_081468931_1].
- ATP + CoA + Indole 3 acetate -> AMP + Diphosphate + S-2-(indol-3-yl)acetyl-CoA in the cytosol. Phenylacetate-CoA ligase (indoleacetate), encoded by SFHG_RS00640 [WP_042432226_1] or SFHG_RS04330 [WP_042434230_1] or SFHG_RS04365 [WP_081468931_1].
- Glyceraldehyde 3-phosphate + L-Glutamine + Alpha-D-Ribose 5-phosphate -> L-Glutamate + H+ + 3 H2O + Phosphate + Pyridoxal 5'-phosphate in the cytosol. Pyridoxal-5-phosphate synthase, encoded by pdxT [WP_042432127_1] and pdxS [WP_042432130_1].
- L-Homoserine + O-Phospho-L-serine -> O-Phospho-L-homoserine + L-Serine in the cytosol. Phosphoserine:homoserine phosphotransferase, no gene assigned.

Genes: SFHG_RS07470, WP_042436163.1, argJ, SFHG_RS00640, SFHG_RS04330, SFHG_RS04365, pdxT, pdxS